Cryptococcus_gattii_wm276_gca_000185945.ASM18594v1-O--164.20841096253662 (zoey-rw/soil_microbe_GEMs): Ubiquinone and other terpenoid-quinone biosynthesis
Organism: Cryptococcus gattii WM276
6 reactions and 4 genes.
The model file names no subsystems; reactions are grouped by the subsystem or pathway that their identifiers have in BiGG, VMH, KEGG or MetaCyc, so a group may be only a fragment of its pathway.

reaction | equation | compartment | EC | gene rule | PMID
UF00827_M: S-adenosyl-L-methionine:3-hexaprenyl-4.5-dihydroxylate O-methyltransferase (2.1.1.114) | 3-hexaprenyl-4,5-dihydroxybenzoate + S-adenosyl-L-methionine zwitterion → 3-hexaprenyl-4-hydroxy-5-methoxybenzoate + S-adenosyl-L-homocysteine zwitterion + H+ | mitochondrion | 2.1.1.114 | ADV24968 | -
UF01869_M: carboxy lyase (4.1.1.-) | 3-hexaprenyl-4-hydroxy-5-methoxybenzoate → 2-hexaprenyl-6-methoxyphenol + carbon dioxide | mitochondrion | 4.1.1.- | - | -
UF00838_M: (2.1.1.201) | 2-Hexaprenyl-6-methoxy-1,4-benzoquinone + S-adenosyl-L-methionine zwitterion → 2-hexaprenyl-6-methoxy-3-methyl-1,4-benzoquinone + S-adenosyl-L-homocysteine zwitterion + 2 H+ | mitochondrion | 2.1.1.201 | ADV20154 | -
UF00448_M: 2-hexaprenyl-3-methyl-6-methoxy-1.4-benzoquinone.acceptor:oxygen oxidoreductase (5-hydroxylating) (1.14.99.60) | 2-hexaprenyl-6-methoxy-3-methyl-1,4-benzoquinone + H+ + NADPH(4-) + dioxygen → 2-hexaprenyl-5-hydroxy-6-methoxy-3-methyl-1,4-benzoquinone + water + NADP(3-) | mitochondrion | 1.14.99.60 | - | -
UF00845_M: S-adenosyl-L-methionine:2-hexaprenyl-3-methyl-5-hydroxy-6-methoxy-1.4-benzoquinone 3-O-methyltransferase (2.1.1.64) | 2-hexaprenyl-5-hydroxy-6-methoxy-3-methyl-1,4-benzoquinone + S-adenosyl-L-methionine zwitterion → S-adenosyl-L-homocysteine zwitterion + 2 H+ + ubiquinone-6 | mitochondrion | 2.1.1.64 | ADV24968 | -
UF01199_C: L-tyrosine:2-oxoglutarate aminotransferase (2.6.1.1|2.6.1.5|2.6.1.9|2.6.1.57) | 3-(4-hydroxyphenyl)pyruvate + L-glutamate ⇌ 2-oxoglutarate + L-tyrosine zwitterion | cytosol | 2.6.1.1, 2.6.1.5, 2.6.1.9, 2.6.1.57 | ADV25497 or ADV22408 | -

Genes: ADV24968, ADV20154, ADV25497, ADV22408